Cardiolipin Biosynthesis CL(12:0/i-12:0/14:0/19:0) (SMP0192661)

Organism: Homo sapiens
Category: Metabolite Pathway / Metabolic

Reactions among these elements
1. Dihydroxyacetone phosphate + NADH => Glycerol 3-phosphate + NAD; catalyst: Glycerol-3-phosphate dehydrogenase [NAD(+)], cytoplasmic (GPD1)
2. Lauroyl-CoA + Glycerol 3-phosphate => Coenzyme A + LysoPA(12:0/0:0); catalyst: Glycerol-3-phosphate acyltransferase (GPAM), glycerol-3-phosphate acyltransferase

Proteins
Glycerol-3-phosphate dehydrogenase [NAD(+)], cytoplasmic (GPD1, P21695); 1-Acyl-sn-glycerol-3-phosphate acyltransferase epsilon (AGPAT5, Q9NUQ2); Phosphatidate cytidylyltransferase 2 (CDS2, O95674); CDP-diacylglycerol--glycerol-3-phosphate 3-phosphatidyltransferase, mitochondrial (PGS1, Q32NB8); Phosphatidylglycerophosphatase and protein-tyrosine phosphatase 1 (PTPMT1, Q8WUK0); Cardiolipin synthase (CRLS1, Q9UJA2); Glycerol-3-phosphate acyltransferase

Genes in the diagram
GPAM

Metabolites
Coenzyme A; Cytidine monophosphate; Cytidine triphosphate; Dihydroxyacetone phosphate; Glycerol 3-phosphate; Hydrogen Ion; Isododecanoyl-CoA; Lauroyl-CoA; LysoPA(12:0/0:0); NAD; NADH; PG(16:0/16:0); Phosphate; Pyrophosphate; Water

Description
Cardiolipin (CL) is an important component of the inner mitochondrial membrane where it constitutes about 20% of the total lipid composition. It is essential for the optimal function of numerous enzymes that are involved in mitochondrial energy metabolism (Wikipedia). Cardiolipin biosynthesis occurs mainly in the mitochondria, but there also exists an alternative synthesis route for CDP-diacylglycerol that takes place in the endoplasmic reticulum. This second route may supplement this pathway. All membrane-localized enzymes are coloured dark green in the image. First, dihydroxyacetone phosphate (or glycerone phosphate) from glycolysis is used by the cytosolic enzyme glycerol-3-phosphate dehydrogenase [NAD(+)] to synthesize sn-glycerol 3-phosphate. Second, the mitochondrial outer membrane enzyme glycerol-3-phosphate acyltransferase esterifies an acyl-group to the sn-1 position of sn-glycerol 3-phosphate to form 1-acyl-sn-glycerol 3-phosphate (lysophosphatidic acid or LPA). Third, the enzyme 1-acyl-sn-glycerol-3-phosphate acyltransferase converts LPA into phosphatidic acid (PA or 1,2-diacyl-sn-glycerol 3-phosphate) by esterifying an acyl-group to the sn-2 position of the glycerol backbone. PA is then transferred to the inner mitochondrial membrane to continue cardiolipin synthesis. Fourth, magnesium-dependent phosphatidate cytidylyltransferase catalyzes the conversion of PA into CDP-diacylglycerol. Fifth, CDP-diacylglycerol--glycerol-3-phosphate 3-phosphatidyltransferase synthesizes phosphatidylglycerophosphate (PGP). Sixth, phosphatidylglycerophosphatase and protein-tyrosine phosphatase dephosphorylates PGP to form phosphatidylglycerol (PG). Last, cardiolipin synthase catalyzes the synthesis of cardiolipin by transferring a phosphatidyl group from a second CDP-diacylglycerol to PG. It requires a divalent metal cation cofactor.

References
PMID 16678169, PMID 21173190, PMID 22409430, PMID 16460752, PMID 24549054, PMID 7772607, PMID 14702039, PMID 17974005